# Oxidative phosphorylation - Corynebacterium diphtheriae HC04
KEGG pathway cda00190
Organism: Corynebacterium diphtheriae HC04 (Prokaryotes > Bacteria > Actinomycetota > Corynebacterium)
Genes are placed on KEGG's reference pathway by orthology. The organism may not use every step.
Class: Metabolism > Energy metabolism

[Reactions]
- Succinate + Quinone => Fumarate + Hydroquinone. Quinone + Succinate <=> Hydroquinone + Fumarate (R02164, EC 1.3.5.1). Catalysed by succinate dehydrogenase flavoprotein subunit: sdhA (CDHC04_0281); succinate dehydrogenase iron-sulfur subunit: sdhC (CDHC04_0282); succinate dehydrogenase cytochrome b subunit: sdhB (CDHC04_0280).

[Other genes on the map]
- ndh (CDHC04_1130): NADH dehydrogenase [K03885; EC 1.6.5.9]
- qcrA (CDHC04_1537): ubiquinol-cytochrome [K03890; EC 7.1.1.8]

[Modules complete in this genome]
- Cytochrome bc1 complex respiratory unit (M00151)
- Cytochrome c oxidase, prokaryotes (M00155)
- F-type ATPase, prokaryotes and chloroplasts (M00157)
